Rhodobacter_CACIA_14H1_SEED_model (rtsantos3/RiceMM): Cysteine and methionine metabolism
Organism: an organism or community that the file does not name
11 reactions and 14 genes.
The model file names no subsystems; reactions are grouped by the subsystem or pathway that their identifiers have in BiGG, VMH, KEGG or MetaCyc, so a group may be only a fragment of its pathway.

1. 5'-Methylthioadenosine:orthophosphate, EC 2.4.2.28
   H+ + 5-Methylthioadenosine + Phosphate ⇌ Adenine + methylthioribose-1-phosphate  (cytosol_0)
   Genes: kb|g.220339.CDS.581

2. Succinyl-CoA:L-homoserine O-succinyltransferase, EC 2.3.1.46
   Succinyl-CoA + L-Homoserine → CoA + O-Succinyl-L-homoserine  (cytosol_0)
   Genes: kb|g.220339.CDS.2746

3. O-Succinyl-L-homoserine succinate-lyase (adding cysteine), EC 2.5.1.-, 2.5.1.48
   H2S + O-Succinyl-L-homoserine → H+ + Succinate + Homocysteine  (cytosol_0)
   Genes: kb|g.220339.CDS.4105 or kb|g.220339.CDS.3550

4. S-Adenosyl-L-methionine:L-homocysteine S-methyltransferase, EC 2.1.1.10
   Homocysteine + S-Adenosyl-L-methionine → H+ + L-Methionine + S-Adenosyl-homocysteine  (cytosol_0)
   Genes: kb|g.220339.CDS.1685 or kb|g.220339.CDS.1157 or kb|g.220339.CDS.1686

5. ATP:L-methione S-adenosyltransferase, EC 2.5.1.6
   L-Methionine + ATP + H2O → Phosphate + S-Adenosyl-L-methionine + PPi  (cytosol_0)
   Genes: kb|g.220339.CDS.529

6. L-methionine:oxidized-thioredoxin S-oxidoreductase, EC 1.8.4.13, 1.8.4.14
   trdox + L-Methionine + H2O ⇌ L-Methionine S-oxide + trdrd  (cytosol_0)
   Genes: kb|g.220339.CDS.789 or kb|g.220339.CDS.3709

7. O-Acetyl-L-homoserine acetate-lyase (adding methanethiol)
   O-Acetyl-L-homoserine + H2S2O3 + trdrd → trdox + Homocysteine + Sulfite + Acetate  (cytosol_0)
   Genes: kb|g.220339.CDS.4105 or kb|g.220339.CDS.3550 or kb|g.220339.CDS.2169

8. serine O-acetyltransferase, EC 2.3.1.30
   L-Serine + Acetyl-CoA → CoA + O-Acetyl-L-serine  (cytosol_0)
   Genes: kb|g.220339.CDS.1289

9. O3-Acetyl-L-serine acetate-lyase (adding hydrogen sulfide), EC 2.5.1.47, 2.5.1.65
   H2S + O-Acetyl-L-serine → H+ + L-Cysteine + Acetate  (cytosol_0)
   Genes: kb|g.220339.CDS.3328

10. L-Cysteine L-homocysteine-lyase (deaminating), EC 4.1.99.1, 4.4.1.1, 4.4.1.28
   L-Cysteine + H2O → Pyruvate + NH3 + H2S  (cytosol_0)
   Genes: kb|g.220339.CDS.3655

11. O-Acetyl-L-homoserine acetate-lyase (adding methanethiol), EC 2.5.1.49, 4.2.99.10
   O-Acetyl-L-homoserine + H2S → H+ + Homocysteine + Acetate  (cytosol_0)
   Genes: kb|g.220339.CDS.4105 or kb|g.220339.CDS.3550 or kb|g.220339.CDS.2169

Genes: kb|g.220339.CDS.4105, kb|g.220339.CDS.3550, kb|g.220339.CDS.2169, kb|g.220339.CDS.3328, kb|g.220339.CDS.581, kb|g.220339.CDS.2746, kb|g.220339.CDS.1289, kb|g.220339.CDS.3655, kb|g.220339.CDS.529, kb|g.220339.CDS.1685, kb|g.220339.CDS.1157, kb|g.220339.CDS.1686, kb|g.220339.CDS.789, kb|g.220339.CDS.3709